Fatty acid synthesis in Escherichia coli 8 0566
Subsystem of AGORA2 Escherichia coli 8 0566, a genome-scale metabolic model of Escherichia coli 8 0566, version 2.01. It holds 133 reactions and 14 genes.

reaction | equation | compartment | EC | gene rule | PMID
EAR10M11x: 10-methyl-trans-undec-2-enoyl-ACPNAD+ oxidoreductase (A-specific) | 10-methyl-trans-undec-2-enoyl-ACP + H+ + NADH → 10-methyl-undecanoyl-ACP + NAD+ | cytosol | 1.3.1.9 | BE82_RS15035 | -
3OAS10M11: 10-methyl-undecanoyl-ACPmalonyl-[acyl-carrier-protein] C-acyltransferase (decarboxylating) | 10-methyl-undecanoyl-ACP + H+ + Malonyl-[acyl-carrier protein] → 12-methyl-3-oxo-tridecanoyl-ACP + acyl carrier protein + CO2 | cytosol | 2.3.1.41 | BE82_RS16195 and BE82_RS16175 | -
3OAR12M13: 12-methyl-3-oxo-tridecanoyl-ACPNADP+ oxidoreductase | 12-methyl-3-oxo-tridecanoyl-ACP + H+ + NADPH ⇌ 12-methyl-3-hydroxy-tridecanoyl-ACP + NADP+ | cytosol | 1.1.1.100 | BE82_RS16185 or BE82_RS00945 | -
FAS140ACPrev: Fatty-acyl-ACP synthase (n-C14:0ACP), reversed | acyl carrier protein + CO2 + H2O + Myristoyl-ACP (n-C14:0ACP) + 2 NADP+ → Dodecanoyl-ACP (n-C12:0ACP) + 3 H+ + Malonyl-[acyl-carrier protein] + 2 NADPH | cytosol | - | - | -
3OAS140: 3-oxoacyl-[acyl-carrier-protein] synthase (n-C14:0) | Dodecanoyl-ACP (n-C12:0ACP) + H+ + Malonyl-[acyl-carrier protein] → 3-Oxotetradecanoyl-[acyl-carrier protein] + acyl carrier protein + CO2 | cytosol | 2.3.1.41 | (BE82_RS16195 and BE82_RS16175) or BE82_RS10465 | -
3OAR140: 3-oxoacyl-[acyl-carrier-protein] reductase (n-C14:0) | 3-Oxotetradecanoyl-[acyl-carrier protein] + H+ + NADPH ⇌ (R)-3-Hydroxytetradecanoyl-[acyl-carrier protein] + NADP+ | cytosol | 1.1.1.100 | BE82_RS00945 or BE82_RS16185 | -
3HAD140: 3-hydroxyacyl-[acyl-carrier-protein] dehydratase (n-C14:0) | (R)-3-Hydroxytetradecanoyl-[acyl-carrier protein] → H2O + trans-Tetradec-2-enoyl-[acyl-carrier protein] | cytosol | 4.2.1.59 | - | -
EAR140x: enoyl-[acyl-carrier-protein] reductase (NADH) (n-C14:0) | H+ + NADH + trans-Tetradec-2-enoyl-[acyl-carrier protein] → Myristoyl-ACP (n-C14:0ACP) + NAD+ | cytosol | 1.3.1.9 | BE82_RS15035 | -
3OAS160: 3-oxoacyl-[acyl-carrier-protein] synthase (n-C16:0) | H+ + Malonyl-[acyl-carrier protein] + Myristoyl-ACP (n-C14:0ACP) → 3-Oxohexadecanoyl-[acyl-carrier protein] + acyl carrier protein + CO2 | cytosol | 2.3.1.41 | (BE82_RS16175 and BE82_RS16195) or BE82_RS10465 | -
3OAR160: 3-oxoacyl-[acyl-carrier-protein] reductase (n-C16:0) | 3-Oxohexadecanoyl-[acyl-carrier protein] + H+ + NADPH ⇌ R-3-hydroxypalmitoyl-[acyl-carrier protein] + NADP+ | cytosol | 1.1.1.100 | BE82_RS16185 or BE82_RS00945 | -
3HAD160: 3-hydroxyacyl-[acyl-carrier-protein] dehydratase (n-C16:0) | R-3-hydroxypalmitoyl-[acyl-carrier protein] → H2O + trans-Hexadec-2-enoyl-[acyl-carrier protein] | cytosol | 4.2.1.59 | - | -
EAR160x: enoyl-[acyl-carrier-protein] reductase (NADH) (n-C16:0) | H+ + NADH + trans-Hexadec-2-enoyl-[acyl-carrier protein] → NAD+ + Palmitoyl-ACP (n-C16:0ACP) | cytosol | 1.3.1.9 | BE82_RS15035 | -
3OAS180: 3-oxoacyl-[acyl-carrier-protein] synthase (n-C18:0) | H+ + Malonyl-[acyl-carrier protein] + Palmitoyl-ACP (n-C16:0ACP) → 3-Oxooctadecanoyl-[acyl-carrier protein] + acyl carrier protein + CO2 | cytosol | 2.3.1.41 | BE82_RS16195 and BE82_RS16175 | -
3OAR180: 3-oxoacyl-[acyl-carrier-protein] reductase (n-C18:0) | 3-Oxooctadecanoyl-[acyl-carrier protein] + H+ + NADPH ⇌ (R)-3-Hydroxyoctadecanoyl-[acyl-carrier protein] + NADP+ | cytosol | 1.1.1.100 | BE82_RS00945 or BE82_RS16185 | -
3HAD180: 3-hydroxyacyl-[acyl-carrier-protein] dehydratase (n-C18:0) | (R)-3-Hydroxyoctadecanoyl-[acyl-carrier protein] → H2O + trans-octadec-2-enoyl-[acyl-carrier protein] | cytosol | 4.2.1.59 | - | -
EAR180x: enoyl-[acyl-carrier-protein] reductase (NADH) (n-C18:0) | H+ + NADH + trans-octadec-2-enoyl-[acyl-carrier protein] → NAD+ + Octadecanoyl-ACP (n-C18:0ACP) | cytosol | 1.3.1.9 | BE82_RS15035 | -
3OAS100: 3-oxoacyl-[acyl-carrier-protein] synthase (n-C10:0) | H+ + Malonyl-[acyl-carrier protein] + Octanoyl-ACP (n-C8:0ACP) → 3-Oxodecanoyl-[acyl-carrier protein] + acyl carrier protein + CO2 | cytosol | 2.3.1.41 | (BE82_RS16195 and BE82_RS16175) or BE82_RS10465 | -
3OAR100: 3-oxoacyl-[acyl-carrier-protein] reductase (n-C10:0) | 3-Oxodecanoyl-[acyl-carrier protein] + H+ + NADPH ⇌ (R)-3-Hydroxydecanoyl-[acyl-carrier protein] + NADP+ | cytosol | 1.1.1.100 | BE82_RS00945 or BE82_RS16185 | -
3HAD100: 3-hydroxyacyl-[acyl-carrier-protein] dehydratase (n-C10:0) | (R)-3-Hydroxydecanoyl-[acyl-carrier protein] → H2O + trans-Dec-2-enoyl-[acyl-carrier protein] | cytosol | 4.2.1.59 | - | -
EAR100x: enoyl-[acyl-carrier-protein] reductase (NADH) (n-C10:0) | H+ + NADH + trans-Dec-2-enoyl-[acyl-carrier protein] → Decanoyl-ACP (n-C10:0ACP) + NAD+ | cytosol | 1.3.1.9 | BE82_RS15035 | -
3OAS120: 3-oxoacyl-[acyl-carrier-protein] synthase (n-C12:0) | Decanoyl-ACP (n-C10:0ACP) + H+ + Malonyl-[acyl-carrier protein] → 3-Oxododecanoyl-[acyl-carrier protein] + acyl carrier protein + CO2 | cytosol | 2.3.1.41 | (BE82_RS16195 and BE82_RS16175) or BE82_RS10465 | -
3OAR120: 3-oxoacyl-[acyl-carrier-protein] reductase (n-C12:0) | 3-Oxododecanoyl-[acyl-carrier protein] + H+ + NADPH ⇌ (R)-3-Hydroxydodecanoyl-[acyl-carrier protein] + NADP+ | cytosol | 1.1.1.100 | BE82_RS00945 or BE82_RS16185 | -
3HAD120: 3-hydroxyacyl-[acyl-carrier-protein] dehydratase (n-C12:0) | (R)-3-Hydroxydodecanoyl-[acyl-carrier protein] → H2O + trans-Dodec-2-enoyl-[acyl-carrier protein] | cytosol | 4.2.1.59 | - | -
EAR120x: enoyl-[acyl-carrier-protein] reductase (NADH) (n-C12:0) | H+ + NADH + trans-Dodec-2-enoyl-[acyl-carrier protein] → Dodecanoyl-ACP (n-C12:0ACP) + NAD+ | cytosol | 1.3.1.9 | BE82_RS15035 | -
3OAS10M12: 10-methyl-dodecanoyl-ACPmalonyl-[acyl-carrier-protein] C-acyltransferase (decarboxylating) | 10-methyl-dodecanoyl-ACP + H+ + Malonyl-[acyl-carrier protein] → 12-methyl-3-oxo-tetra-decanoyl-ACP + acyl carrier protein + CO2 | cytosol | 2.3.1.41 | BE82_RS16195 and BE82_RS16175 | -
3OAR12M14: 12-methyl-3-oxo-tetra-decanoyl-ACPNADP+ oxidoreductase | 12-methyl-3-oxo-tetra-decanoyl-ACP + H+ + NADPH ⇌ 12-methyl-3-hydroxy-tetra-decanoyl-ACP + NADP+ | cytosol | 1.1.1.100 | BE82_RS16185 or BE82_RS00945 | -
3HAD12M14: 12-methyl-3-hydroxy-tetra-decanoyl-ACP hydro-lyase | 12-methyl-3-hydroxy-tetra-decanoyl-ACP → 12-methyl-trans-tetra-dec-2-enoyl-ACP + H2O | cytosol | 4.2.1.59 | - | -
EAR12M14x: 12-methyl-trans-tetra-dec-2-enoyl-ACPNAD+ oxidoreductase (A-specific) | 12-methyl-trans-tetra-dec-2-enoyl-ACP + H+ + NADH → 12-methyl-tetra-decanoyl-ACP + NAD+ | cytosol | 1.3.1.9 | BE82_RS15035 | -
3OAS12M14: 12-methyl-tetra-decanoyl-ACPmalonyl-[acyl-carrier-protein] C-acyltransferase (decarboxylating) | 12-methyl-tetra-decanoyl-ACP + H+ + Malonyl-[acyl-carrier protein] → 14-methyl-3-oxo-hexa-decanoyl-ACP + acyl carrier protein + CO2 | cytosol | 2.3.1.41 | BE82_RS16195 and BE82_RS16175 | -
3OAR14M16: 14-methyl-3-oxo-hexa-decanoyl-ACPNADP+ oxidoreductase | 14-methyl-3-oxo-hexa-decanoyl-ACP + H+ + NADPH ⇌ 14-methyl-3-hydroxy-hexa-decanoyl-ACP + NADP+ | cytosol | 1.1.1.100 | BE82_RS16185 or BE82_RS00945 | -
3HAD14M16: 14-methyl-3-hydroxy-hexa-decanoyl-ACP hydro-lyase | 14-methyl-3-hydroxy-hexa-decanoyl-ACP → 14-methyl-trans-hexa-dec-2-enoyl-ACP + H2O | cytosol | 4.2.1.59 | - | -
EAR14M16x: 14-methyl-trans-hexa-dec-2-enoyl-ACPNAD+ oxidoreductase (A-specific) | 14-methyl-trans-hexa-dec-2-enoyl-ACP + H+ + NADH → 14-methyl-hexa-decanoyl-ACP + NAD+ | cytosol | 1.3.1.9 | BE82_RS15035 | -
3OAS11M12: 11-methyl-dodecanoyl-ACPmalonyl-[acyl-carrier-protein] C-acyltransferase (decarboxylating) | 11-methyl-dodecanoyl-ACP + H+ + Malonyl-[acyl-carrier protein] → 13-methyl-3-oxo-tetra-decanoyl-ACP + acyl carrier protein + CO2 | cytosol | 2.3.1.41 | BE82_RS16175 and BE82_RS16195 | -
3OAR13M14: 13-methyl-3-oxo-tetra-decanoyl-ACPNADP+ oxidoreductase | 13-methyl-3-oxo-tetra-decanoyl-ACP + H+ + NADPH ⇌ 13-methyl-3-hydroxy-tetra-decanoyl-ACP + NADP+ | cytosol | 1.1.1.100 | BE82_RS00945 or BE82_RS16185 | -
3HAD13M14: 13-methyl-3-hydroxy-tetra-decanoyl-ACP hydro-lyase | 13-methyl-3-hydroxy-tetra-decanoyl-ACP → 13-methyl-trans-tetra-dec-2-enoyl-ACP + H2O | cytosol | 4.2.1.59 | - | -
EAR13M14x: 13-methyl-trans-tetra-dec-2-enoyl-ACPNAD+ oxidoreductase (A-specific) | 13-methyl-trans-tetra-dec-2-enoyl-ACP + H+ + NADH → 13-methyl-tetra-decanoyl-ACP + NAD+ | cytosol | 1.3.1.9 | BE82_RS15035 | -
3OAS13M14: 13-methyl-tetra-decanoyl-ACPmalonyl-[acyl-carrier-protein] C-acyltransferase (decarboxylating) | 13-methyl-tetra-decanoyl-ACP + H+ + Malonyl-[acyl-carrier protein] → 15-methyl-3-oxo-hexa-decanoyl-ACP + acyl carrier protein + CO2 | cytosol | 2.3.1.41 | BE82_RS16195 and BE82_RS16175 | -
3OAR15M16: 15-methyl-3-oxo-hexa-decanoyl-ACPNADP+ oxidoreductase | 15-methyl-3-oxo-hexa-decanoyl-ACP + H+ + NADPH ⇌ 15-methyl-3-hydroxy-hexa-decanoyl-ACP + NADP+ | cytosol | 1.1.1.100 | BE82_RS16185 or BE82_RS00945 | -
3HAD15M16: 15-methyl-3-hydroxy-hexa-decanoyl-ACP hydro-lyase | 15-methyl-3-hydroxy-hexa-decanoyl-ACP → 15-methyl-trans-hexa-dec-2-enoyl-ACP + H2O | cytosol | 4.2.1.59 | - | -
EAR15M16x: 15-methyl-trans-hexa-dec-2-enoyl-ACPNAD+ oxidoreductase (A-specific) | 15-methyl-trans-hexa-dec-2-enoyl-ACP + H+ + NADH → 15-methyl-hexa-decanoyl-ACP + NAD+ | cytosol | 1.3.1.9 | BE82_RS15035 | -
3OAS12M13: 12-methyl-tridecanoyl-ACPmalonyl-[acyl-carrier-protein] C-acyltransferase (decarboxylating) | 12-methyl-tridecanoyl-ACP + H+ + Malonyl-[acyl-carrier protein] → 14-methyl-3-oxo-pentadecanoyl-ACP + acyl carrier protein + CO2 | cytosol | 2.3.1.41 | BE82_RS16195 and BE82_RS16175 | -
3OAR14M15: 14-methyl-3-oxo-pentadecanoyl-ACPNADP+ oxidoreductase | 14-methyl-3-oxo-pentadecanoyl-ACP + H+ + NADPH ⇌ 14-methyl-3-hydroxy-pentadecanoyl-ACP + NADP+ | cytosol | 1.1.1.100 | BE82_RS00945 or BE82_RS16185 | -
3OAS2M3: 2-methylpropionyl-ACPmalonyl-[acyl-carrier-protein] C-acyltransferase (decarboxylating) | 2-methylpropionyl-ACP,isobutyryl-ACP + H+ + Malonyl-[acyl-carrier protein] → 4-methyl-3-oxo-pentanoyl-ACP + acyl carrier protein + CO2 | cytosol | 2.3.1.41 | BE82_RS16175 and BE82_RS16195 | -
3OAR4M5: 4-methyl-3-oxo-pentanoyl-ACPNADP+ oxidoreductase | 4-methyl-3-oxo-pentanoyl-ACP + H+ + NADPH ⇌ 4-methyl-3-hydroxy-pentanoyl-ACP + NADP+ | cytosol | 1.1.1.100 | BE82_RS16185 or BE82_RS00945 | -
3OAS3M4: 3-methylbutanoyl-ACPmalonyl-[acyl-carrier-protein] C-acyltransferase (decarboxylating) | 3-methylbutanoyl-ACP,isovaleryl-ACP + H+ + Malonyl-[acyl-carrier protein] → 5-methyl-3-oxo-hexanoyl-ACP + acyl carrier protein + CO2 | cytosol | 2.3.1.41 | BE82_RS16195 and BE82_RS16175 | -
3OAR5M6: 5-methyl-3-oxo-hexanoyl-ACPNADP+ oxidoreductase | 5-methyl-3-oxo-hexanoyl-ACP + H+ + NADPH ⇌ 5-methyl-3-hydroxy-hexanoyl-ACP + NADP+ | cytosol | 1.1.1.100 | BE82_RS16185 or BE82_RS00945 | -
3HAD5M6: 5-methyl-3-hydroxy-hexanoyl-ACP hydro-lyase | 5-methyl-3-hydroxy-hexanoyl-ACP → 5-methyl-trans-hex-2-enoyl-ACP + H2O | cytosol | 4.2.1.59 | - | -
EAR5M6x: 5-methyl-trans-hex-2-enoyl-ACPNAD+ oxidoreductase (A-specific) | 5-methyl-trans-hex-2-enoyl-ACP + H+ + NADH → 5-methyl-hexanoyl-ACP + NAD+ | cytosol | 1.3.1.9 | BE82_RS15035 | -
3OAS5M6: 5-methyl-hexanoyl-ACPmalonyl-[acyl-carrier-protein] C-acyltransferase (decarboxylating) | 5-methyl-hexanoyl-ACP + H+ + Malonyl-[acyl-carrier protein] → 7-methyl-3-oxo-octanoyl-ACP + acyl carrier protein + CO2 | cytosol | 2.3.1.41 | BE82_RS16195 and BE82_RS16175 | -
3OAR7M8: 7-methyl-3-oxo-octanoyl-ACPNADP+ oxidoreductase | 7-methyl-3-oxo-octanoyl-ACP + H+ + NADPH ⇌ 7-methyl-3-hydroxy-octanoyl-ACP + NADP+ | cytosol | 1.1.1.100 | BE82_RS00945 or BE82_RS16185 | -
3HAD7M8: 7-methyl-3-hydroxy-octanoyl-ACP hydro-lyase | 7-methyl-3-hydroxy-octanoyl-ACP → 7-methyl-trans-oct-2-enoyl-ACP + H2O | cytosol | 4.2.1.59 | - | -
EAR7M8x: 7-methyl-trans-oct-2-enoyl-ACPNAD+ oxidoreductase (A-specific) | 7-methyl-trans-oct-2-enoyl-ACP + H+ + NADH → 7-methyl-octanoyl-ACP + NAD+ | cytosol | 1.3.1.9 | BE82_RS15035 | -
3OAS7M8: 7-methyl-octanoyl-ACPmalonyl-[acyl-carrier-protein] C-acyltransferase (decarboxylating) | 7-methyl-octanoyl-ACP + H+ + Malonyl-[acyl-carrier protein] → 9-methyl-3-oxo-decanoyl-ACP + acyl carrier protein + CO2 | cytosol | 2.3.1.41 | BE82_RS16175 and BE82_RS16195 | -
3OAR9M10: 9-methyl-3-oxo-decanoyl-ACPNADP+ oxidoreductase | 9-methyl-3-oxo-decanoyl-ACP + H+ + NADPH ⇌ 9-methyl-3-hydroxy-decanoyl-ACP + NADP+ | cytosol | 1.1.1.100 | BE82_RS00945 or BE82_RS16185 | -
3HAD9M10: 9-methyl-3-hydroxy-decanoyl-ACP hydro-lyase | 9-methyl-3-hydroxy-decanoyl-ACP → 9-methyl-trans-dec-2-enoyl-ACP + H2O | cytosol | 4.2.1.59 | - | -
EAR9M10x: 9-methyl-trans-dec-2-enoyl-ACPNAD+ oxidoreductase (A-specific) | 9-methyl-trans-dec-2-enoyl-ACP + H+ + NADH → 9-methyl-decanoyl-ACP + NAD+ | cytosol | 1.3.1.9 | BE82_RS15035 | -
3OAS9M10: 9-methyl-decanoyl-ACPmalonyl-[acyl-carrier-protein] C-acyltransferase (decarboxylating) | 9-methyl-decanoyl-ACP + H+ + Malonyl-[acyl-carrier protein] → 11-methyl-3-oxo-dodecanoyl-ACP + acyl carrier protein + CO2 | cytosol | 2.3.1.41 | BE82_RS16195 and BE82_RS16175 | -
3OAR11M12: 11-methyl-3-oxo-dodecanoyl-ACPNADP+ oxidoreductase | 11-methyl-3-oxo-dodecanoyl-ACP + H+ + NADPH ⇌ 11-methyl-3-hydroxy-dodecanoyl-ACP + NADP+ | cytosol | 1.1.1.100 | BE82_RS00945 or BE82_RS16185 | -
3HAD11M12: 11-methyl-3-hydroxy-dodecanoyl-ACP hydro-lyase | 11-methyl-3-hydroxy-dodecanoyl-ACP → 11-methyl-trans-dodec-2-enoyl-ACP + H2O | cytosol | 4.2.1.59 | - | -
EAR11M12x: 11-methyl-trans-dodec-2-enoyl-ACPNAD+ oxidoreductase (A-specific) | 11-methyl-trans-dodec-2-enoyl-ACP + H+ + NADH → 11-methyl-dodecanoyl-ACP + NAD+ | cytosol | 1.3.1.9 | BE82_RS15035 | -
3OAS4M3O6: 4-methyl-3-oxo-hexanoyl-ACPmalonyl-[acyl-carrier-protein] C-acyltransferase (decarboxylating) | 2-methylbutanoyl-ACP,2-methylbutyryl-ACP + H+ + Malonyl-[acyl-carrier protein] → 4-methyl-3-oxo-hexanoyl-ACP + acyl carrier protein + CO2 | cytosol | 2.3.1.41 | BE82_RS16175 and BE82_RS16195 | -
3OAR4M6: 4-methyl-3-oxo-hexanoyl-ACPNADP+ oxidoreductase | 4-methyl-3-oxo-hexanoyl-ACP + H+ + NADPH ⇌ 4-methyl-3-hydroxy-hexanoyl-ACP + NADP+ | cytosol | 1.1.1.100 | BE82_RS00945 or BE82_RS16185 | -
3HAD4M6: 4-methyl-3-hydroxy-hexanoyl-ACP hydro-lyase | 4-methyl-3-hydroxy-hexanoyl-ACP → 4-methyl-trans-hex-2-enoyl-ACP + H2O | cytosol | 4.2.1.59 | - | -
EAR4M6x: 4-methyl-trans-hex-2-enoyl-ACPNAD+ oxidoreductase (A-specific) | 4-methyl-trans-hex-2-enoyl-ACP + H+ + NADH → 4-methyl-hexanoyl-ACP + NAD+ | cytosol | 1.3.1.9 | BE82_RS15035 | -
3OAS4M6: 4-methyl-hexanoyl-ACPmalonyl-[acyl-carrier-protein] C-acyltransferase (decarboxylating) | 4-methyl-hexanoyl-ACP + H+ + Malonyl-[acyl-carrier protein] → 6-methyl-3-oxo-octanoyl-ACP + acyl carrier protein + CO2 | cytosol | 2.3.1.41 | BE82_RS16195 and BE82_RS16175 | -
3OAR6M8: 6-methyl-3-oxo-octanoyl-ACPNADP+ oxidoreductase | 6-methyl-3-oxo-octanoyl-ACP + H+ + NADPH ⇌ 6-methyl-3-hydroxy-octanoyl-ACP + NADP+ | cytosol | 1.1.1.100 | BE82_RS16185 or BE82_RS00945 | -
3HAD6M8: 6-methyl-3-hydroxy-octanoyl-ACP hydro-lyase | 6-methyl-3-hydroxy-octanoyl-ACP → 6-methyl-trans-oct-2-enoyl-ACP + H2O | cytosol | 4.2.1.59 | - | -
EAR6M8x: 6-methyl-trans-oct-2-enoyl-ACPNAD+ oxidoreductase (A-specific) | 6-methyl-trans-oct-2-enoyl-ACP + H+ + NADH → 6-methyl-octanoyl-ACP + NAD+ | cytosol | 1.3.1.9 | BE82_RS15035 | -
3OAS6M8: 6-methyl-octanoyl-ACPmalonyl-[acyl-carrier-protein] C-acyltransferase (decarboxylating) | 6-methyl-octanoyl-ACP + H+ + Malonyl-[acyl-carrier protein] → 8-methyl-3-oxo-decanoyl-ACP + acyl carrier protein + CO2 | cytosol | 2.3.1.41 | BE82_RS16175 and BE82_RS16195 | -
3OAR8M10: 8-methyl-3-oxo-decanoyl-ACPNADP+ oxidoreductase | 8-methyl-3-oxo-decanoyl-ACP + H+ + NADPH ⇌ 8-methyl-3-hydroxy-decanoyl-ACP + NADP+ | cytosol | 1.1.1.100 | BE82_RS16185 or BE82_RS00945 | -
3HAD8M10: 8-methyl-3-hydroxy-decanoyl-ACP hydro-lyase | 8-methyl-3-hydroxy-decanoyl-ACP → 8-methyl-trans-dec-2-enoyl-ACP + H2O | cytosol | 4.2.1.59 | - | -
EAR8M10x: 8-methyl-trans-dec-2-enoyl-ACPNAD+ oxidoreductase (A-specific) | 8-methyl-trans-dec-2-enoyl-ACP + H+ + NADH → 8-methyl-decanoyl-ACP + NAD+ | cytosol | 1.3.1.9 | BE82_RS15035 | -
3OAS8M10: 8-methyl-decanoyl-ACPmalonyl-[acyl-carrier-protein] C-acyltransferase (decarboxylating) | 8-methyl-decanoyl-ACP + H+ + Malonyl-[acyl-carrier protein] → 10-methyl-3-oxo-dodecanoyl-ACP + acyl carrier protein + CO2 | cytosol | 2.3.1.41 | BE82_RS16195 and BE82_RS16175 | -
3OAR10M12: 10-methyl-3-oxo-dodecanoyl-ACPNADP+ oxidoreductase | 10-methyl-3-oxo-dodecanoyl-ACP + H+ + NADPH ⇌ 10-methyl-3-hydroxy-dodecanoyl-ACP + NADP+ | cytosol | 1.1.1.100 | BE82_RS16185 or BE82_RS00945 | -
3HAD10M12: 10-methyl-3-hydroxy-dodecanoyl-ACP hydro-lyase | 10-methyl-3-hydroxy-dodecanoyl-ACP → 10-methyl-trans-dodec-2-enoyl-ACP + H2O | cytosol | 4.2.1.59 | - | -
EAR10M12x: 10-methyl-trans-dodec-2-enoyl-ACPNAD+ oxidoreductase (A-specific) | 10-methyl-trans-dodec-2-enoyl-ACP + H+ + NADH → 10-methyl-dodecanoyl-ACP + NAD+ | cytosol | 1.3.1.9 | BE82_RS15035 | -
3OAS4M5: 4-methyl-pentanoyl-ACPmalonyl-[acyl-carrier-protein] C-acyltransferase (decarboxylating) | 4-methyl-pentanoyl-ACP + H+ + Malonyl-[acyl-carrier protein] → 6-methyl-3-oxo-heptanoyl-ACP + acyl carrier protein + CO2 | cytosol | 2.3.1.41 | BE82_RS16175 and BE82_RS16195 | -
3OAR6M7: 6-methyl-3-oxo-heptanoyl-ACPNADP+ oxidoreductase | 6-methyl-3-oxo-heptanoyl-ACP + H+ + NADPH ⇌ 6-methyl-3-hydroxy-heptanoyl-ACP + NADP+ | cytosol | 1.1.1.100 | BE82_RS16185 or BE82_RS00945 | -
3OAS60: 3-oxoacyl-[acyl-carrier-protein] synthase (n-C6:0) | Butyryl-ACP (n-C4:0ACP) + H+ + Malonyl-[acyl-carrier protein] → 3-Oxohexanoyl-[acyl-carrier protein] + acyl carrier protein + CO2 | cytosol | 2.3.1.41 | (BE82_RS16175 and BE82_RS16195) or BE82_RS10465 | -
3OAR60: 3-oxoacyl-[acyl-carrier-protein] reductase (n-C6:0) | 3-Oxohexanoyl-[acyl-carrier protein] + H+ + NADPH ⇌ (R)-3-Hydroxyhexanoyl-[acyl-carrier protein] + NADP+ | cytosol | 1.1.1.100 | BE82_RS00945 or BE82_RS16185 | -
3HAD60: 3-hydroxyacyl-[acyl-carrier-protein] dehydratase (n-C6:0) | (R)-3-Hydroxyhexanoyl-[acyl-carrier protein] → H2O + trans-Hex-2-enoyl-[acyl-carrier protein] | cytosol | 4.2.1.59 | - | -
EAR60x: enoyl-[acyl-carrier-protein] reductase (NADH) (n-C6:0) | H+ + NADH + trans-Hex-2-enoyl-[acyl-carrier protein] → Hexanoyl-ACP (n-C6:0ACP) + NAD+ | cytosol | 1.3.1.9 | BE82_RS15035 | -
3OAS80: 3-oxoacyl-[acyl-carrier-protein] synthase (n-C8:0) | H+ + Hexanoyl-ACP (n-C6:0ACP) + Malonyl-[acyl-carrier protein] → 3-Oxooctanoyl-[acyl-carrier protein] + acyl carrier protein + CO2 | cytosol | 2.3.1.41 | (BE82_RS16175 and BE82_RS16195) or BE82_RS10465 | -
3OAR80: 3-oxoacyl-[acyl-carrier-protein] reductase (n-C8:0) | 3-Oxooctanoyl-[acyl-carrier protein] + H+ + NADPH ⇌ (R)-3-Hydroxyoctanoyl-[acyl-carrier protein] + NADP+ | cytosol | 1.1.1.100 | BE82_RS00945 or BE82_RS16185 | -
3HAD80: 3-hydroxyacyl-[acyl-carrier-protein] dehydratase (n-C8:0) | (R)-3-Hydroxyoctanoyl-[acyl-carrier protein] → H2O + trans-Oct-2-enoyl-[acyl-carrier protein] | cytosol | 4.2.1.59 | - | -
EAR80x: enoyl-[acyl-carrier-protein] reductase (NADH) (n-C8:0) | H+ + NADH + trans-Oct-2-enoyl-[acyl-carrier protein] → NAD+ + Octanoyl-ACP (n-C8:0ACP) | cytosol | 1.3.1.9 | BE82_RS15035 | -
3OAS6M7: 6-methyl-heptanoyl-ACPmalonyl-[acyl-carrier-protein] C-acyltransferase (decarboxylating) | 6-methyl-heptanoyl-ACP + H+ + Malonyl-[acyl-carrier protein] → 8-methyl-3-oxo-nonanoyl-ACP + acyl carrier protein + CO2 | cytosol | 2.3.1.41 | BE82_RS16195 and BE82_RS16175 | -
3OAR8M9: 8-methyl-3-oxo-nonanoyl-ACPNADP+ oxidoreductase | 8-methyl-3-oxo-nonanoyl-ACP + H+ + NADPH ⇌ 8-methyl-3-hydroxy-nonanoyl-ACP + NADP+ | cytosol | 1.1.1.100 | BE82_RS00945 or BE82_RS16185 | -
3OAS8M9: 8-methyl-nonanoyl-ACPmalonyl-[acyl-carrier-protein] C-acyltransferase (decarboxylating) | 8-methyl-nonanoyl-ACP + H+ + Malonyl-[acyl-carrier protein] → 10-methyl-3-oxo-undecanoyl-ACP + acyl carrier protein + CO2 | cytosol | 2.3.1.41 | BE82_RS16195 and BE82_RS16175 | -
3OAR10M11: 10-methyl-3-oxo-undecanoyl-ACPNADP+ oxidoreductase | 10-methyl-3-oxo-undecanoyl-ACP + H+ + NADPH ⇌ 10-methyl-3-hydroxy-undecanoyl-ACP + NADP+ | cytosol | 1.1.1.100 | BE82_RS00945 or BE82_RS16185 | -
KAS14: beta-ketoacyl-ACP synthase | Acetyl-ACP + H+ + Malonyl-[acyl-carrier protein] → acyl carrier protein + Acetoacetyl-ACP + CO2 | cytosol | 2.3.1.41 | (BE82_RS16195 and BE82_RS16175) or BE82_RS10465 | -
3OAR40: 3-oxoacyl-[acyl-carrier-protein] reductase (n-C4:0) | Acetoacetyl-ACP + H+ + NADPH ⇌ (3R)-3-Hydroxyacyl-[acyl-carrier protein] + NADP+ | cytosol | 1.1.1.100 | BE82_RS00945 or BE82_RS16185 | -
3HAD40: 3-hydroxyacyl-[acyl-carrier-protein] dehydratase (n-C4:0) | (3R)-3-Hydroxyacyl-[acyl-carrier protein] → But-2-enoyl-[acyl-carrier protein] + H2O | cytosol | 4.2.1.59 | - | -
EAR40x: enoyl-[acyl-carrier-protein] reductase (NADH) (n-C4:0) | But-2-enoyl-[acyl-carrier protein] + H+ + NADH → Butyryl-ACP (n-C4:0ACP) + NAD+ | cytosol | 1.3.1.9 | BE82_RS15035 | -
EAR12M13x: 12-methyl-trans-tridec-2-enoyl-ACPNAD+ oxidoreductase (A-specific) | 12-methyl-trans-tridec-2-enoyl-ACP + H+ + NADH → 12-methyl-tridecanoyl-ACP + NAD+ | cytosol | 1.3.1.9 | BE82_RS15035 | -
EAR14M15x: 14-methyl-trans-pentadec-2-enoyl-ACPNAD+ oxidoreductase (A-specific) | 14-methyl-trans-pentadec-2-enoyl-ACP + H+ + NADH → 14-methyl-pentadecanoyl-ACP + NAD+ | cytosol | 1.3.1.9 | BE82_RS15035 | -
EAR4M5x: 4-methyl-trans-pent-2-enoyl-ACPNAD+ oxidoreductase (A-specific) | 4-methyl-trans-pent-2-enoyl-ACP + H+ + NADH → 4-methyl-pentanoyl-ACP + NAD+ | cytosol | 1.3.1.9 | BE82_RS15035 | -
EAR6M7x: 6-methyl-trans-hept-2-enoyl-ACPNAD+ oxidoreductase (A-specific) | 6-methyl-trans-hept-2-enoyl-ACP + H+ + NADH → 6-methyl-heptanoyl-ACP + NAD+ | cytosol | 1.3.1.9 | BE82_RS15035 | -
EAR8M9x: 8-methyl-trans-non-2-enoyl-ACPNAD+ oxidoreductase (A-specific) | 8-methyl-trans-non-2-enoyl-ACP + H+ + NADH → 8-methyl-nonanoyl-ACP + NAD+ | cytosol | 1.3.1.9 | BE82_RS15035 | -
ECOAH12: 3-hydroxyacyl-CoA dehydratase (3-hydroxyisobutyryl-CoA) | 2-Methylprop-2-enoyl-CoA + H2O → (S)-3-Hydroxyisobutyryl-CoA | cytosol | 4.2.1.17 | BE82_RS10380 or BE82_RS02685 | -
ECOAH1R: 3-hydroxyacyl-CoA ((R)-3-hydroxybutanoyl-CoA) | (R)-3-hydroxybutanoyl-CoA(4-) ⇌ crotonoyl-CoA(4-) + H2O | cytosol | 4.2.1.55 | BE82_RS00955 | -
ECOAH1: 3-hydroxyacyl-CoA dehydratase (3-hydroxybutanoyl-CoA) | (S)-3-hydroxybutanoyl-CoA(4-) ⇌ crotonoyl-CoA(4-) + H2O | cytosol | 4.2.1.17 | BE82_RS02685 or BE82_RS10380 | -
ECOAH9: 2-Methylprop-2-enoyl-CoA (2-Methylbut-2-enoyl-CoA) | 2-methylcrotonoyl-CoA(4-) + H2O ⇌ (2S,3S)-3-hydroxy-2-methylbutanoyl-CoA(4-) | cytosol | 4.2.1.17 | BE82_RS10380 or BE82_RS02685 | -
HACD9: 3-hydroxyacyl-CoA dehydrogenase (2-Methylacetoacetyl-CoA) | (2S,3S)-3-hydroxy-2-methylbutanoyl-CoA(4-) + NAD+ ⇌ 2-methylacetoacetyl-CoA(4-) + H+ + NADH | cytosol | 1.1.1.35 | (unknown gene and (BE82_RS02685 or BE82_RS10380)) or (BE82_RS10380 or BE82_RS02685) | -
FACOAL140i: Fatty-Acid- Coenzyme A Ligase (Tetradecanoate) | ATP + CoA + tetradecanoate (n-C14:0) → AMP + Diphosphate + Tetradecanoyl-CoA (n-C14:0CoA) | cytosol | 6.2.1.3 | BE82_RS13000 or WP_032191001.1 | -
FACOAL160i: C160 Fatty Acid Activation | ATP + CoA + Hexadecanoate (n-C16:0) → AMP + Palmitoyl-CoA (n-C16:0CoA) + Diphosphate | cytosol | 6.2.1.3 | WP_032191001.1 or BE82_RS13000 | -
FACOAL161: Fatty-Acid- Coenzyme A Ligase (Hexadecenoate) | ATP + CoA + Hexadecenoate (n-C16:1) ⇌ AMP + Hexadecenoyl-CoA (n-C16:1CoA) + Diphosphate | cytosol | - | WP_032191001.1 or BE82_RS13000 | -
FACOAL180i: C180 Fatty Acid Activation | ATP + CoA + octadecanoate (n-C18:0) → AMP + Diphosphate + Stearoyl-CoA (n-C18:0CoA) | cytosol | 6.2.1.3 | WP_032191001.1 or BE82_RS13000 | -
FACOAL181i: C181 Fatty Acid Activation | ATP + CoA + octadecenoate (n-C18:1) → AMP + Octadecenoyl-CoA (n-C18:1CoA) + Diphosphate | cytosol | 6.2.1.3 | BE82_RS13000 or WP_032191001.1 | -
FACOALAI15: fatty-acid--CoA ligase (ANTEISO15) | ATP + CoA + Fatty acid (Anteiso-C15:0) ⇌ fa4coa,Anteiso-C15:0 CoA Anteisopentadecanoyl-CoA + AMP + Diphosphate | cytosol | 6.2.1.3 | WP_032191001.1 or BE82_RS13000 | -
FACOALAI17: fatty-acid--CoA ligase (ANTEISO17) | ATP + CoA + Fatty acid (Anteiso-C17:0) ⇌ fa12coa,Anteiso-C17:0 CoA Anteisoheptadecanoyl-CoA + AMP + Diphosphate | cytosol | 6.2.1.3 | WP_032191001.1 or BE82_RS13000 | -
FACOALI14: fatty-acid--CoA ligase (ISO14) | ATP + CoA + Fatty acid (Iso-C14:0) ⇌ AMP + fa1coa,Iso-C14:0 CoA Isotetradecanoyl-CoA + Diphosphate | cytosol | 6.2.1.3 | BE82_RS13000 or WP_032191001.1 | -
FACOALI15: fatty-acid--CoA ligase (ISO15) | ATP + CoA + Fatty acid (Iso-C15:0) ⇌ AMP + fa3coa,Iso-C15:0 CoA Isopentadecanoyl-CoA + Diphosphate | cytosol | 6.2.1.3 | WP_032191001.1 or BE82_RS13000 | -
FACOALI16: fatty-acid--CoA ligase (ISO16) | ATP + CoA + Fatty acid (iso-C16:0) ⇌ AMP + fa6coa,Iso-C16:0 CoA Isohexadecanoyl-CoA + Diphosphate | cytosol | 6.2.1.3 | BE82_RS13000 or WP_032191001.1 | -
FACOALI17: fatty-acid--CoA ligase (ISO17) | ATP + CoA + Fatty acid (Iso-C17:0) ⇌ AMP + fa11coa, Iso-C17:0 CoA Isoheptadecanoyl-CoA + Diphosphate | cytosol | 6.2.1.3 | WP_032191001.1 or BE82_RS13000 | -
HACD1: 3-hydroxyacyl-CoA dehydrogenase (acetoacetyl-CoA) | Acetoacetyl-CoA + H+ + NADH ⇌ (S)-3-hydroxybutanoyl-CoA(4-) + NAD+ | cytosol | 1.1.1.35 | ((BE82_RS02685 or BE82_RS10380) and unknown gene) or (BE82_RS02685 or BE82_RS10380) | -
HACD2: 3-hydroxyacyl-CoA dehydrogenase (3-oxohexanoyl-CoA) | 3-Oxohexanoyl-CoA + H+ + NADH ⇌ (S)-3-Hydroxyhexanoyl-CoA + NAD+ | cytosol | 1.1.1.35 | ((BE82_RS02685 or BE82_RS10380) and unknown gene) or (BE82_RS02685 or BE82_RS10380) | -
HACD3: 3-hydroxyacyl-CoA dehydrogenase (3-oxooctanoyl-CoA) | 3-Oxooctanoyl-CoA + H+ + NADH ⇌ (S)-3-Hydroxyoctanoyl-CoA + NAD+ | cytosol | 1.1.1.35 | (unknown gene and (BE82_RS02685 or BE82_RS10380)) or (BE82_RS10380 or BE82_RS02685) | -
ECOAH3: 3-hydroxyacyl-CoA dehydratase (3-hydroxyoctanoyl-CoA) | (S)-3-Hydroxyoctanoyl-CoA ⇌ H2O + trans-Oct-2-enoyl-CoA | cytosol | 4.2.1.17 | BE82_RS02685 or BE82_RS10380 | -
HACD4: 3-hydroxyacyl-CoA dehydrogenase (3-oxodecanoyl-CoA) | 3-Oxodecanoyl-CoA + H+ + NADH ⇌ (S)-3-Hydroxydecanoyl-CoA + NAD+ | cytosol | 1.1.1.35 | (unknown gene and (BE82_RS10380 or BE82_RS02685)) or (BE82_RS10380 or BE82_RS02685) | -
ECOAH4: 3-hydroxyacyl-CoA dehydratase (3-hydroxydecanoyl-CoA) | (S)-3-Hydroxydecanoyl-CoA ⇌ trans-Dec-2-enoyl-CoA + H2O | cytosol | 4.2.1.17 | BE82_RS10380 or BE82_RS02685 | -
HACD5: 3-hydroxyacyl-CoA dehydrogenase (3-oxododecanoyl-CoA) | 3-Oxododecanoyl-CoA + H+ + NADH ⇌ (S)-3-Hydroxydodecanoyl-CoA + NAD+ | cytosol | 1.1.1.35 | (unknown gene and (BE82_RS02685 or BE82_RS10380)) or (BE82_RS02685 or BE82_RS10380) | -
ECOAH5: 3-hydroxyacyl-CoA dehydratase (3-hydroxydodecanoyl-CoA) | (S)-3-Hydroxydodecanoyl-CoA ⇌ trans-Dodec-2-enoyl-CoA + H2O | cytosol | 4.2.1.17 | BE82_RS10380 or BE82_RS02685 | -
HACD6: 3-hydroxyacyl-CoA dehydrogenase (3-oxotetradecanoyl-CoA) | 3-Oxotetradecanoyl-CoA + H+ + NADH ⇌ (S)-3-Hydroxytetradecanoyl-CoA + NAD+ | cytosol | 1.1.1.35 | (unknown gene and (BE82_RS02685 or BE82_RS10380)) or (BE82_RS02685 or BE82_RS10380) | -
ECOAH6: 3-hydroxyacyl-CoA dehydratase (3-hydroxytetradecanoyl-CoA) | (S)-3-Hydroxytetradecanoyl-CoA ⇌ H2O + trans-Tetradec-2-enoyl-CoA | cytosol | 4.2.1.17 | BE82_RS02685 or BE82_RS10380 | -
HACD7: 3-hydroxyacyl-CoA dehydrogenase (3-oxohexadecanoyl-CoA) | 3-oxopalmitoyl-CoA(4-) + H+ + NADH ⇌ (S)-3-Hydroxyhexadecanoyl-CoA + NAD+ | cytosol | 1.1.1.35 | (unknown gene and (BE82_RS10380 or BE82_RS02685)) or (BE82_RS02685 or BE82_RS10380) | -
ECOAH7: 3-hydroxyacyl-CoA dehydratase (3-hydroxyhexadecanoyl-CoA) | (S)-3-Hydroxyhexadecanoyl-CoA ⇌ H2O + trans-Hexadec-2-enoyl-CoA | cytosol | 4.2.1.17 | BE82_RS02685 or BE82_RS10380 | -
HADPCOADH3: 3-hydroxyadipyl-CoA dehydrogenase (NADH) | (3S)-3-Hydroxyadipyl-CoA + NAD+ → H+ + NADH + 3-Oxoadipyl-CoA | cytosol | 1.1.1.35 | ((BE82_RS10380 or BE82_RS02685) and unknown gene) or (BE82_RS10380 or BE82_RS02685) | -
RE0578C: Palmitoyl Coenzyme A Hydrolase | docosanoylcoa + H2O ⇌ CoA + Behenic acid + H+ | cytosol | - | BE82_RS19675 or WP_000425424.1 or BE82_RS11305 | -
RE0579C: Palmitoyl Coenzyme A Hydrolase | H2O + tetracosanoyl-CoA (n-C24:0CoA) ⇌ CoA + H+ + lignocerate | cytosol | 3.1.2.2 | BE82_RS11305 or WP_000425424.1 or BE82_RS19675 | -
RE3237C: RE3237 | H2O + nervonyl coenzyme A ⇌ CoA + H+ + nervonate | cytosol | - | BE82_RS11305 or WP_000425424.1 or BE82_RS19675 | -
RE3238C: RE3238 | 11-cis-eicosenoyl-CoA + H2O ⇌ Eicosenoic acid + CoA + H+ | cytosol | - | BE82_RS11305 or WP_000425424.1 or BE82_RS19675 | -
RE3239C: RE3239 | cis-13-docosenoyl-CoA + H2O ⇌ CoA + docosenoic acid (C22:1) + H+ | cytosol | - | WP_000425424.1 or BE82_RS19675 or BE82_RS11305 | -